One subsystem of Path2Models BMID000000140521, a genome-scale metabolic model of Tepidanaerobacter acetatoxydans (strain DSM 21804 / JCM 16047 / Re1): 2 reactions and 3 genes.
The model assigns no subsystems; reactions are grouped by the KEGG pathway of their KEGG reaction, so a group may be only a fragment of its pathway. Arrows are two-way because the pipeline did not curate directions.

- 2-oxoglutarate + L-phenylalanine <-> keto-phenylpyruvate + L-glutamate in the intracellular. L-Phenylalanine:2-oxoglutarate aminotransferase (EC 2.6.1.1, 2.6.1.24, 2.6.1.42, 2.6.1.5, 2.6.1.57, 2.6.1.58, 2.6.1.60, 2.6.1.7, 2.6.1.9), encoded by TepRe1_0662 or TepRe1_2041 or TepRe1_1330.
- pyruvate + L-phenylalanine <-> keto-phenylpyruvate + L-alanine zwitterion in the intracellular. L-phenylalanine:pyruvate aminotransferase (EC 2.6.1.58), encoded by TepRe1_0662 or TepRe1_1330 or TepRe1_2041.

Genes: TepRe1_0662, TepRe1_2041, TepRe1_1330

Subsystem: Tropane, piperidine and pyridine alkaloid biosynthesis